AGORA2 Enterococcus faecalis SF24413: Pentose phosphate pathway
Organism: Enterococcus faecalis SF24413
23 reactions and 17 genes.

reaction | equation | compartment | EC | gene rule | PMID
DRBK: Deoxyribokinase | ATP + 2-deoxy-D-ribose → 2-deoxy-D-ribose 5-phosphate(2-) + ADP + H+ | cytosol | 2.7.1.15 | UCC_RS16290 | -
DRPAr: 2-Deoxy-D-ribose-5-phosphate acetaldehyde-lyase | 2-deoxy-D-ribose 5-phosphate(2-) ⇌ Acetaldehyde + Glyceraldehyde 3-phosphate | cytosol | 4.1.2.4 | UCC_RS18830 | -
TKT1: Transketolase | alpha-D-Ribose 5-phosphate + D-xylulose 5-phosphate(2-) ⇌ Glyceraldehyde 3-phosphate + Sedoheptulose 7-phosphate | cytosol | 2.2.1.1 | 1158619.3.1536_42.peg | -
TKT2: Transketolase | D-Erythrose 4-phosphate + D-xylulose 5-phosphate(2-) ⇌ D-Fructose 6-phosphate + Glyceraldehyde 3-phosphate | cytosol | 2.2.1.1 | 1158619.3.1536_42.peg | -
PFK_3: ATPSedoheptulose 7-phosphate 1-phosphotransferase | ATP + Sedoheptulose 7-phosphate → ADP + H+ + Sedoheptulose 1,7-bisphosphate | cytosol | 2.7.1.11 | UCC_RS07520 | -
FBA3: Sedoheptulose 1,7-bisphosphate D-glyceraldehyde-3-phosphate-lyase | Sedoheptulose 1,7-bisphosphate ⇌ Dihydroxyacetone phosphate + D-Erythrose 4-phosphate | cytosol | 4.1.2.13 | UCC_RS08190 | -
r0570: 2-Deoxy-D-Ribose 1-Phosphate 1, 5-Phosphomutase Ec:5.4.2.7 | 2-Deoxy-D-ribose 1-phosphate ⇌ 2-deoxy-D-ribose 5-phosphate(2-) | cytosol | 5.4.2.7 | UCC_RS18865 | -
G6PBDH: beta-D-Glucose-6-phosphateNADP+ 1-oxoreductase | beta-D-glucose 6-phosphate + NADP+ ⇌ 6-phospho-D-glucono-1,5-lactone + H+ + NADPH | cytosol | 1.1.1.49 | 1158619.3.1038_46.peg | -
PGL: 6-Phosphogluconolactonase | 6-phospho-D-glucono-1,5-lactone + H2O → 6-Phospho-D-gluconate + H+ | cytosol | 3.1.1.31 | 1158619.3.1858_32.peg | -
EDD: 6-phosphogluconate dehydratase | 6-Phospho-D-gluconate → 2-Dehydro-3-deoxy-D-gluconate 6-phosphate + H2O | cytosol | 4.2.1.12 | - | -
EDA: 2-dehydro-3-deoxy-phosphogluconate aldolase | 2-Dehydro-3-deoxy-D-gluconate 6-phosphate → Glyceraldehyde 3-phosphate + Pyruvate | cytosol | 4.1.2.14 | - | -
GND: Phosphogluconate Dehydrogenase | 6-Phospho-D-gluconate + NADP+ → CO2 + NADPH + D-ribulose 5-phosphate(2-) | cytosol | 1.1.1.351, 1.1.1.44 | 1158619.3.1084_18.peg or 1158619.3.2967_18.peg | -
RPE: Ribulose 5-Phosphate 3-Epimerase | D-ribulose 5-phosphate(2-) ⇌ D-xylulose 5-phosphate(2-) | cytosol | 5.1.3.1 | UCC_RS17010 | -
RPI: Ribose-5-Phosphate Isomerase | alpha-D-Ribose 5-phosphate ⇌ D-ribulose 5-phosphate(2-) | cytosol | 5.3.1.6 | 1158619.3.249_39.peg | -
G6PDH2: glucose 6-phosphate dehydrogenase | D-Glucose 6-phosphate + NADP+ → 6-phospho-D-glucono-1,5-lactone + H+ + NADPH | cytosol | - | 1158619.3.1038_46.peg | -
GLCDe: Glucose dehydrogenase (ubiquinone-8 as acceptor) | D-glucose [extracellular space] + H2O [extracellular space] + Ubiquinone-8 [cytosol] → D-gluconate [extracellular space] + H+ [extracellular space] + Ubiquinol-8 [cytosol] | several | - | - | -
GNK: gluconokinase | ATP + D-gluconate → 6-Phospho-D-gluconate + ADP + H+ | cytosol | 2.7.1.12 | UCC_RS17500 | -
GNOX: beta-D-Glucose:NAD+ 1-oxoreductase | beta D-glucose + NAD+ ⇌ Gluconolactone + H+ + NADH | cytosol | 1.1.1.47 | 1158619.3.122_16.peg | -
GNOXy: beta-D-Glucose:NADP+ 1-oxoreductase | beta D-glucose + NADP+ ⇌ Gluconolactone + H+ + NADPH | cytosol | 1.1.1.47 | 1158619.3.122_16.peg | -
PPM: Phosphopentomutase | alpha-D-Ribose 1-phosphate ⇌ alpha-D-Ribose 5-phosphate | cytosol | 5.4.2.-, 5.4.2.2, 5.4.2.7 | UCC_RS18865 | -
PRPPS: Phosphoribosylpyrophosphate Synthetase | ATP + alpha-D-Ribose 5-phosphate ⇌ AMP + H+ + 5-Phospho-alpha-D-ribose 1-diphosphate | cytosol | 2.7.6.1 | UCC_RS11940 or UCC_RS17200 | -
RBK: Ribokinase | ATP + D-ribose → ADP + H+ + alpha-D-Ribose 5-phosphate | cytosol | 2.7.1.15 | UCC_RS16290 | -
XYLK: Xylulokinase | ATP + D-xylulose → ADP + H+ + D-xylulose 5-phosphate(2-) | cytosol | 2.7.1.17 | UCC_RS05110 | -